One subsystem of 16bestgem Phaeodactylum tricornutum, a genome-scale metabolic model of Phaeodactylum tricornutum: 4 reactions and 10 genes.

1. protoporphyrin IX magnesium chelatase, subunit H
   ATP + protoporphyrin IX + Mg2+ + H2O => 3 H+ + Mg-protoporphyrin + phosphate + ADP  (cytosol)
   Genes: (PHATRDRAFT_50740) or (PHATR_13265) or (PHATRDRAFT_56602) or (PHATRDRAFT_56450)

2. magnesium-protoporphyrin IX methyltransferase
   S-adenosyl-L-methionine + Mg-protoporphyrin => S-adenosyl-L-homocysteine + magnesium-protoporphyrin IX 13-monomethyl ester  (cytosol)
   Genes: PHATRDRAFT_18872

3. uroporphyrinogen decarboxylase
   uroporphyrinogen-III + 4 H+ => coproporphyrinogen III + 4 CO2  (cytosol)
   Genes: (PHATRDRAFT_20757) or (PHATRDRAFT_19188) or (PHATRDRAFT_16140) or (PHATRDRAFT_51811)

4. coproporphyrinogen-III:S-adenosyl-L-methionine
   2 S-adenosyl-L-methionine + coproporphyrinogen III => protoporphyrinogen IX + 2 CO2 + 2 L-methionine + 2 5'-deoxyadenosine  (cytosol)
   Genes: PHATRDRAFT_43572

Genes: PHATRDRAFT_43572, PHATRDRAFT_18872, PHATRDRAFT_50740, PHATR_13265, PHATRDRAFT_56602, PHATRDRAFT_56450, PHATRDRAFT_20757, PHATRDRAFT_19188, PHATRDRAFT_16140, PHATRDRAFT_51811

Subsystem: 3,8-divinyl-chlorophyllide a biosynthesis II (anaerobic)